AGORA2 Staphylococcus aureus M0489: NAD metabolism
Organism: Staphylococcus aureus M0489
10 reactions and 8 genes.

1. NAD Kinase (NADK), EC 2.7.1.23
   ATP + NAD+ => ADP + H+ + NADP+  (cytosol)
   Genes: U1A_RS12905

2. NAD kinase (dTTP) (NADK2), EC 2.7.1.23
   dTTP + NAD+ => dTDP + H+ + NADP+  (cytosol)
   Genes: U1A_RS12905

3. Purine-Nucleoside Phosphorylase (PNP), EC 2.4.2.-, 2.4.2.1
   phosphate + N-Ribosylnicotinamide <=> H+ + Nicotinamide + alpha-D-Ribose 1-phosphate  (cytosol)
   Genes: U1A_RS05085 or U1A_RS08555

4. nicotinamidase (NNAM), EC 3.5.1.19
   H2O + Nicotinamide => Nicotinate + Ammonium  (cytosol)
   Genes: U1A_RS18110

5. NAPRTase (NAPRT), EC 2.4.2.11
   H+ + Nicotinate + 5-Phospho-alpha-D-ribose 1-diphosphate => Nicotinate D-ribonucleotide + Diphosphate  (cytosol)
   Genes: U1A_RS18085

6. Nicotinate-Nucleotide Adenylyltransferase (NNATr), EC 2.7.7.1, 2.7.7.18
   ATP + H+ + Nicotinate D-ribonucleotide => Deamino-NAD+ + Diphosphate  (cytosol)
   Genes: 1157034.3.1689_4.peg

7. NAD synthase (nh3) (NADS1), EC 6.3.1.5, 6.3.5.1
   ATP + Deamino-NAD+ + Ammonium => AMP + H+ + NAD+ + Diphosphate  (cytosol)
   Genes: 1157034.3.2003.peg

8. Nicotinate-nucleotide dimethylbenzimidazole phosphoribosyltransferase (NNDMBRT), EC 2.4.2.21
   5,6-Dimethylbenzimidazole + Nicotinate D-ribonucleotide => N1-(5-Phospho-alpha-D-ribosyl)-5,6-dimethylbenzimidazole + H+ + Nicotinate  (cytosol)

9. nucleotide phosphatase (NP1_r), EC 2.4.2.1
   H+ + Nicotinate + alpha-D-Ribose 1-phosphate <=> Nicotinate D-ribonucleoside + phosphate  (cytosol)
   Genes: U1A_RS08555 or U1A_RS05085

10. Nicotinate D-Ribonucleotide Phosphohydrolase (NT5C), EC 3.1.3.-, 3.1.3.5
   H2O + Nicotinate D-ribonucleotide => Nicotinate D-ribonucleoside + phosphate  (cytosol)
   Genes: U1A_RS08045